AGORA2 Staphylococcus aureus subsp aureus 21340: Arginine and proline metabolism
Organism: Staphylococcus aureus subsp aureus 21340
24 reactions and 26 genes.

1. 5-deoxyadenosine nuclosidase (5DOAN)
   5-Deoxyadenosine + H2O -> 5-deoxyribose + Adenine  (cytosol)

2. acetylornithine transaminase (ACOTA), EC 2.6.1.11
   N(2)-acetyl-L-ornithine + 2-Oxoglutarate <-> 2-acetamido-5-oxopentanoate + L-glutamate  (cytosol)
   Genes: 904771.3.156_7.peg

3. ornithine transacetylase (ORNTAC), EC 2.3.1.35
   N(2)-acetyl-L-ornithine + L-glutamate <-> N-acetyl-L-glutamate(2-) + Ornithine  (cytosol)
   Genes: 904771.3.955_17.peg

4. acetylglutamate kinase (ACGK), EC 2.7.2.8
   N-acetyl-L-glutamate(2-) + ATP -> N-acetyl-L-gamma-glutamyl phosphate(3-) + ADP  (cytosol)
   Genes: 904771.3.157_19_1.peg

5. ornithine transaminase (ORNTA), EC 2.6.1.13
   2-Oxoglutarate + Ornithine -> L-Glutamate 5-semialdehyde + L-glutamate  (cytosol)
   Genes: SA21340_RS05005

6. Adenosylmethionine Decarboxylase (ADMDC), EC 4.1.1.50
   S-Adenosyl-L-methionine + H+ -> S-Adenosylmethioninamine + CO2  (cytosol)

7. allophanate hydrolase (ALPHNH), EC 3.5.1.54
   Allophanate + H2O + 3 H+ -> 2 CO2 + 2 Ammonium  (cytosol)
   Genes: (SA21340_RS14735 or SA21340_RS07110) and (SA21340_RS14730 or SA21340_RS07115)

8. amidase (AMID), EC 3.5.1.4
   4-Guanidinobutanamide + H2O -> 4-Guanidinobutanoate + Ammonium  (cytosol)
   Genes: SA21340_RS08860

9. amidase (AMID2), EC 3.5.1.4
   H2O + 2-Phenylacetamide -> Ammonium + phenylacetate  (cytosol)
   Genes: SA21340_RS08860

10. amidase (AMID4), EC 3.5.1.4
   Acetamide + H2O -> Acetate + Ammonium  (cytosol)
   Genes: SA21340_RS08860

11. amidase (AMID5), EC 3.5.1.4
   Acrylamide + H2O -> acrylate + Ammonium  (cytosol)
   Genes: SA21340_RS08860

12. Arginine deiminase (ARGDA), EC 3.5.3.6
   L-arginine + H2O -> L-citrulline + Ammonium  (cytosol)
   Genes: SA21340_RS05795

13. arginine decarboxylase (ARGDC), EC 4.1.1.19
   L-arginine + H+ -> agmatinium(2+) + CO2  (cytosol)
   Genes: SA21340_RS11580

14. agmatinase (AGMT), EC 3.5.3.11
   agmatinium(2+) + H2O -> Putrescine + Urea  (cytosol)

15. urease (UREA), EC 3.5.1.5
   H2O + 2 H+ + Urea -> CO2 + 2 Ammonium  (cytosol)
   Genes: (SA21340_RS16625 and SA21340_RS16630 and SA21340_RS16620) or (SA21340_RS16610 and SA21340_RS16615 and SA21340_RS16605 and SA21340_RS16600)

16. Carbamate kinase (CBMKr), EC 2.7.2.2
   ATP + CO2 + Ammonium <-> ADP + Carbamoyl phosphate + 2 H+  (cytosol)
   Genes: SA21340_RS05810 or SA21340_RS13860

17. L-Erythro-4-Hydroxyglutamate:2-Oxoglutarate Aminotransferase (EHGLAT), EC 2.6.1.1
   2-Oxoglutarate + erythro-4-hydroxy-L-glutamate(1-) -> 4-hydroxy-2-oxoglutarate(2-) + L-glutamate  (cytosol)
   Genes: SA21340_RS08985 or SA21340_RS09720

18. methylthioadenosine nucleosidase (MTAN), EC 3.2.2.16
   5-Methylthioadenosine + H2O -> 5-Methylthio-D-ribose + Adenine  (cytosol)
   Genes: SA21340_RS12980 and SA21340_RS12980

19. Nitric Oxide Synthase (Intermediate Forming) (NOS1), EC 1.14.13.39
   L-arginine + H+ + NADPH + O2 -> H2O + NADP+ + N-(omega)-Hydroxyarginine  (cytosol)
   Genes: SA21340_RS14815

20. N-(omega)-Hydroxyarginine,NADPH:oxygen oxidoreductase (nitric-oxide-forming) (NWHARGOX), EC 1.14.13.165
   NADPH + 2 N-(omega)-Hydroxyarginine + 2 O2 -> 2 L-citrulline + 2 H2O + H+ + NADP+ + 2 Nitric oxide  (cytosol)
   Genes: SA21340_RS14815

21. L-ProlineNADP+ 5-oxidoreductase (P5CRyr), EC 1.5.1.2
   NADP+ + L-proline <-> 1-Pyrroline-5-carboxylate + 2 H+ + NADPH  (cytosol)
   Genes: SA21340_RS13445

22. L-ProlineNAD+ 5-Oxidoreductase (PRO1x), EC 1.5.1.2, 1.5.99.8
   NAD+ + L-proline -> 1-Pyrroline-5-carboxylate + 2 H+ + NADH  (cytosol)
   Genes: SA21340_RS13445

23. Proline Dehydrogenase (PROD2), EC 1.5.-.-, 1.5.99.8
   FAD + L-proline -> 1-Pyrroline-5-carboxylate + FADH2 + H+  (cytosol)
   Genes: SA21340_RS15165

24. Proline dehydrogenase (trans-4-Hydroxy-L-proline) (PROD3), EC 1.5.99.8
   trans-4-hydroxy-L-proline + FAD <-> L-1-Pyrroline-3-hydroxy-5-carboxylate + FADH2 + H+  (cytosol)
   Genes: SA21340_RS15165